One subsystem of 1796616.0 (lanl/friendlyNets), a genome-scale metabolic model of Blautia pseudococcoides: 4 reactions and 2 genes.
The model file names no subsystems; reactions are grouped by the subsystem or pathway that their identifiers have in BiGG, VMH, KEGG or MetaCyc, so a group may be only a fragment of its pathway.

reaction | equation | compartment | EC | gene rule | PMID
GTP 7,8-8,9-dihydrolase | H2O + GTP → Formate + H+ + 7,8-Dihydroneopterin 3'-triphosphate | cytosol | 3.5.4.16 | QQQ94484.1 or QQQ93022.1 | -
1,4-dihydroxy-2-naphthoate octaprenyltransferase | 1-4-Dihydroxy-2-naphthoate + Farnesylfarnesylgeraniol → CO2 + PPi + 2-Demethylmenaquinol 8 | cytosol | 2.5.1.74 | - | -
S-adenosylmethione:2-demthylmenaquinole methyltransferase (menaquinone 8) | S-Adenosyl-L-methionine + 2-Demethylmenaquinol 8 → S-Adenosyl-homocysteine + H+ + Menaquinol 8 | cytosol | 2.1.1.163 | - | -
5-demethylubiquinone-8 methyltransferase | S-Adenosyl-L-methionine + 2-Octaprenyl-3-methyl-5-hydroxy-6-methoxy-1,4-benzoquinone → S-Adenosyl-homocysteine + H+ + Ubiquinol-8 | cytosol | 2.1.1.64 | - | -

Subsystem: superpathway of chorismate metabolism